A KEGG organism pathway
Organism: Mycobacterium avium subsp. paratuberculosis K-10 (Prokaryotes > Bacteria > Actinomycetota > Mycobacterium)
Genes are placed on KEGG's reference pathway by orthology. The organism may not use every step.

## Reaction sequence 1 (genes listed for only part of it)
Step 1: trans-Cinnamate => cis-3-(3-Carboxyethenyl)-3,5-cyclohexadiene-1,2-diol. trans-Cinnamate + Oxygen + NADH + H+ <=> cis-3-(3-Carboxyethenyl)-3,5-cyclohexadiene-1,2-diol + NAD+ (R06783, EC 1.14.12.19). Catalysed by 3-phenylpropionate/trans-cinnamate dioxygenase ferredoxin reductase component: MAP_1579c.
Step 2: cis-3-(3-Carboxyethenyl)-3,5-cyclohexadiene-1,2-diol => trans-2,3-Dihydroxycinnamate. Reaction R06785. No gene is listed for this step.
Step 3: From the substrate of step 1: trans-Cinnamate => trans-3-Hydroxycinnamate. Reaction R06781. No gene is listed for this step.
Step 4: trans-3-Hydroxycinnamate => trans-2,3-Dihydroxycinnamate. trans-3-Hydroxycinnamate + Oxygen + NADH + H+ <=> trans-2,3-Dihydroxycinnamate + H2O + NAD+ (R06787, EC 1.14.13.127). Catalysed by 3-(3-hydroxy-phenyl)propionate hydroxylase: MAP_0694.
Step 5: trans-2,3-Dihydroxycinnamate => 2-Hydroxy-6-ketononatrienedioate. trans-2,3-Dihydroxycinnamate + Oxygen <=> 2-Hydroxy-6-ketononatrienedioate (R06788, EC 1.13.11.16). Catalysed by 2,3-dihydroxyphenylpropionate 1,2-dioxygenase: mhpB (MAP_0695).
Step 6: 2-Hydroxy-6-ketononatrienedioate => 2-Hydroxy-2,4-pentadienoate. 2-Hydroxy-6-ketononatrienedioate + H2O <=> 2-Hydroxy-2,4-pentadienoate + Fumarate (R06789, EC 3.7.1.14). Catalysed by 2-hydroxy-6-oxonona-2,4-dienedioate hydrolase: MAP_0693, MAP_0740c.
Step 7: 2-Hydroxy-2,4-pentadienoate => 4-Hydroxy-2-oxopentanoate. 2-Hydroxy-2,4-pentadienoate + H2O <=> 4-Hydroxy-2-oxopentanoate (R02601, EC 4.2.1.80). Catalysed by 2-keto-4-pentenoate hydratase: MAP_0531.
Step 8: 4-Hydroxy-2-oxopentanoate => Acetaldehyde. Acetaldehyde + Pyruvate <=> 4-Hydroxy-2-oxopentanoate (R00750, EC 4.1.3.39). Catalysed by 4-hydroxy 2-oxovalerate aldolase: MAP_0533.
Step 9: Acetaldehyde => Acetyl-CoA. Acetaldehyde + CoA + NAD+ <=> Acetyl-CoA + NADH + H+ (R00228, EC 1.2.1.10). Catalysed by acetaldehyde dehydrogenase: MAP_0532.

## Further reactions
* E-Phenylitaconyl-CoA => (2S)-[(R)-Hydroxy(phenyl)methyl]succinyl-CoA. E-Phenylitaconyl-CoA + H2O <=> (2S)-[(R)-Hydroxy(phenyl)methyl]succinyl-CoA (R05599, EC 4.2.1.180). Catalysed by (E)-benzylidenesuccinyl-CoA hydratase: MAP_1681c.
* 2-Hydroxycyclohexane-1-carbonyl-CoA => 2-Oxocyclohexane-1-carbonyl-CoA. 2-Hydroxycyclohexane-1-carbonyl-CoA + NAD+ <=> 2-Oxocyclohexane-1-carbonyl-CoA + NADH + H+ (R05582, EC 1.1.1.-). Catalysed by 2-hydroxycyclohexanecarboxyl-CoA dehydrogenase: MAP_0754c, MAP_2526c, MAP_3137c.
* Succinate + 2-Hydroxy-2,4-pentadienoate => 2-Hydroxy-6-oxonona-2,4-diene-1,9-dioate. 2-Hydroxy-2,4-pentadienoate + Succinate <=> 2-Hydroxy-6-oxonona-2,4-diene-1,9-dioate + H2O (R02603, EC 3.7.1.14). Catalysed by 2-hydroxy-6-oxonona-2,4-dienedioate hydrolase: MAP_0693, MAP_0740c.
* 3,4-Dihydroxybenzoate => 3-Carboxy-cis,cis-muconate. 3,4-Dihydroxybenzoate + Oxygen <=> 3-Carboxy-cis,cis-muconate (R01631, EC 1.13.11.3). Catalysed by protocatechuate 3,4-dioxygenase, alpha subunit: pcaG (MAP_2730c); protocatechuate 3,4-dioxygenase, beta subunit: pcaH (MAP_2731c).
* 3-Carboxy-cis,cis-muconate => 2-Carboxy-2,5-dihydro-5-oxofuran-2-acetate. 2-Carboxy-2,5-dihydro-5-oxofuran-2-acetate <=> 3-Carboxy-cis,cis-muconate (R03307, EC 5.5.1.2). Catalysed by 3-carboxy-cis,cis-muconate cycloisomerase: pcaB (MAP_2729c).
* 2-Carboxy-2,5-dihydro-5-oxofuran-2-acetate => 2-Oxo-2,3-dihydrofuran-5-acetate. 2-Carboxy-2,5-dihydro-5-oxofuran-2-acetate <=> 2-Oxo-2,3-dihydrofuran-5-acetate + CO2 (R03470, EC 4.1.1.44). Catalysed by 4-carboxymuconolactone decarboxylase: MAP_0605, MAP_0745c, MAP_2025c, MAP_2781, MAP_3134c.
* Phenol => 4-Hydroxybenzoate. 4-Hydroxybenzoate <=> Phenol + CO2 (R01238, EC 4.1.1.61). Catalysed by flavin prenyltransferase: MAP_1635c.
* Cyclohexanone => epsilon-Caprolactone. Cyclohexanone + Oxygen + NADPH + H+ <=> epsilon-Caprolactone + NADP+ + H2O (R02231, EC 1.14.13.22). Catalysed by cyclohexanone monooxygenase: MAP_3509, MAP_3594.
* epsilon-Caprolactone => 6-Hydroxyhexanoic acid. epsilon-Caprolactone + H2O <=> 6-Hydroxyhexanoic acid (R03751, EC 3.1.1.83). Catalysed by epsilon-lactone hydrolase: lipK (MAP_2197).
* 3,4-Dihydroxy-9,10-secoandrosta-1,3,5(10)-triene-9,17-dione => 3-Hydroxy-5,9,17-trioxo-4,5:9,10-disecoandrosta-1(10),2-dien-4-oate. 3,4-Dihydroxy-9,10-secoandrosta-1,3,5(10)-triene-9,17-dione + Oxygen <=> 3-Hydroxy-5,9,17-trioxo-4,5:9,10-disecoandrosta-1(10),2-dien-4-oate (R04597, EC 1.13.11.25). Catalysed by 3,4-dihydroxy-9,10-secoandrosta-1,3,5(10)-triene-9,17-dione 4,5-dioxygenase: MAP_0499.
* 3-Hydroxy-5,9,17-trioxo-4,5:9,10-disecoandrosta-1(10),2-dien-4-oate => 3-[(3aS,4S,7aS)-7a-Methyl-1,5-dioxo-octahydro-1H-inden-4-yl]propanoate. 3-Hydroxy-5,9,17-trioxo-4,5:9,10-disecoandrosta-1(10),2-dien-4-oate + H2O <=> 3-[(3aS,4S,7aS)-7a-Methyl-1,5-dioxo-octahydro-1H-inden-4-yl]propanoate + (2Z,4Z)-2-Hydroxyhexa-2,4-dienoate (R09883, EC 3.7.1.17). Catalysed by 4,5:9,10-diseco-3-hydroxy-5,9,17-trioxoandrosta-1(10),2-diene-4-oate hydrolase: MAP_0498.
* 2,4-Dichlorophenoxyacetate => 2,4-Dichlorophenol. 2,4-Dichlorophenoxyacetate + 2-Oxoglutarate + Oxygen <=> 2,4-Dichlorophenol + Glyoxylate + Succinate + CO2 (R05419, EC 1.14.11.-). Catalysed by 2,4-dichlorophenoxyacetate dioxygenase: MAP_0238c.
* 4-Chlorophenoxyacetate => 4-Chlorophenol. 4-Chlorophenoxyacetate + 2-Oxoglutarate + Oxygen <=> 4-Chlorophenol + Glyoxylate + Succinate + CO2 (R05493, EC 1.14.11.-). Catalysed by 2,4-dichlorophenoxyacetate dioxygenase: MAP_0238c.
* (4R,7R)-4-Isopropenyl-7-methyl-2-oxo-oxepanone => (3R)-6-Hydroxy-3-isopropenyl-heptanoate. (4R,7R)-4-Isopropenyl-7-methyl-2-oxo-oxepanone + H2O <=> (3R)-6-Hydroxy-3-isopropenyl-heptanoate (R06390, EC 3.1.1.83). Catalysed by epsilon-lactone hydrolase: lipK.
* 3-(3-Hydroxyphenyl)propanoic acid => 3-(2,3-Dihydroxyphenyl)propanoate. 3-(3-Hydroxyphenyl)propanoic acid + Oxygen + NADH + H+ <=> 3-(2,3-Dihydroxyphenyl)propanoate + H2O + NAD+ (R06786, EC 1.14.13.127). Catalysed by 3-(3-hydroxy-phenyl)propionate hydroxylase: MAP_0694.
* 3-(2,3-Dihydroxyphenyl)propanoate => 2-Hydroxy-6-oxonona-2,4-diene-1,9-dioate. 3-(2,3-Dihydroxyphenyl)propanoate + Oxygen <=> 2-Hydroxy-6-oxonona-2,4-diene-1,9-dioate (R04376, EC 1.13.11.16). Catalysed by 2,3-dihydroxyphenylpropionate 1,2-dioxygenase: mhpB.
* Phenylpropanoate => cis-3-(Carboxy-ethyl)-3,5-cyclo-hexadiene-1,2-diol. Phenylpropanoate + Oxygen + NADH + H+ <=> cis-3-(Carboxy-ethyl)-3,5-cyclo-hexadiene-1,2-diol + NAD+ (R06782, EC 1.14.12.19). Catalysed by 3-phenylpropionate/trans-cinnamate dioxygenase ferredoxin reductase component: MAP_1579c.
* 1-Hydroxymethylnaphthalene => 1-Naphthaldehyde. 1-Hydroxymethylnaphthalene + NAD+ <=> 1-Naphthaldehyde + NADH + H+ (R06917, EC 1.1.1.1). Catalysed by S-(hydroxymethyl)glutathione dehydrogenase / alcohol dehydrogenase: adhB (MAP_0595c); alcohol dehydrogenase, propanol-preferring: adhA (MAP_1571).
* (2-Naphthyl)methanol => 2-Naphthaldehyde. (2-Naphthyl)methanol + NAD+ <=> 2-Naphthaldehyde + NADH + H+ (R06927, EC 1.1.1.1). Catalysed by S-(hydroxymethyl)glutathione dehydrogenase / alcohol dehydrogenase: adhB; alcohol dehydrogenase, propanol-preferring: adhA.

Name of this pathway: Degradation of aromatic compounds - Mycobacterium avium subsp. paratuberculosis K-10
KEGG pathway mpa01220
Class: Pathway map

## Modules complete in this genome
* Trans-cinnamate degradation, trans-cinnamate => acetyl-CoA (M00545)
